SRR9205944.asm1 (Gibbons-Lab/2021_microbiome_course_data): Fatty acid synthesis
Organism: an organism or community that the file does not name
4 reactions and 7 genes.
The model file names no subsystems; reactions are grouped by the subsystem or pathway that their identifiers have in BiGG, VMH, KEGG or MetaCyc, so a group may be only a fragment of its pathway.

- Dodecanoyl-ACP (n-C12:0ACP) + 2 H+ + Malonyl-[acyl-carrier protein] + Nicotinamide adenine dinucleotide phosphate - reduced → Acyl carrier protein + CO2 + H2O + Nicotinamide adenine dinucleotide phosphate + Cis-tetradec-7-enoyl-[acyl-carrier protein] (n-C14:1) in the cytosol. Fatty acid biosynthesis (n-C14:1), encoded by (k141_117_43 and k141_118_57 and k141_121_132 and k141_36_288 and k141_3_52) or (k141_117_43 and k141_118_57 and k141_121_132 and k141_36_288 and k141_9_200).
- Acetyl-CoA + 23 H+ + 8 Malonyl CoA + 16 Nicotinamide adenine dinucleotide phosphate - reduced → 8 CO2 + 9 Coenzyme A + 7 H2O + 16 Nicotinamide adenine dinucleotide phosphate + Octadecanoate (n-C18:0) in the cytosol. B-ketoacyl synthetase (octadecanoate) (EC 2.3.1.41), encoded by (k141_118_57 and k141_36_288 and k141_41_328 and k141_9_200) or (k141_118_57 and k141_121_132 and k141_36_288 and k141_41_328 and k141_9_200).
- Acetyl-CoA + 22 H+ + 8 Malonyl CoA + 15 Nicotinamide adenine dinucleotide phosphate - reduced → 8 CO2 + 9 Coenzyme A + 7 H2O + 15 Nicotinamide adenine dinucleotide phosphate + Octadecenoate (n-C18:1) in the cytosol. B-ketoacyl synthetase (n-C18:1), encoded by (k141_118_57 and k141_36_288 and k141_41_328 and k141_9_200) or (k141_118_57 and k141_121_132 and k141_36_288 and k141_41_328 and k141_9_200).
- Acetyl-CoA + 19 H+ + 7 Malonyl CoA + 13 Nicotinamide adenine dinucleotide phosphate - reduced → 7 CO2 + 8 Coenzyme A + 6 H2O + Hexadecenoate (n-C16:1) + 13 Nicotinamide adenine dinucleotide phosphate in the cytosol. B-ketoacyl synthetase (n-C16:1), encoded by (k141_118_57 and k141_36_288 and k141_41_328 and k141_9_200) or (k141_118_57 and k141_121_132 and k141_36_288 and k141_41_328 and k141_9_200).